One subsystem of Path2Models BMID000000141668, a genome-scale metabolic model of Cellulophaga algicola (strain DSM 14237 / IC166 / ACAM 630): 5 reactions and 14 genes.
The model assigns no subsystems; reactions are grouped by the KEGG pathway of their KEGG reaction, so a group may be only a fragment of its pathway. Arrows are two-way because the pipeline did not curate directions.

1. L-Alanine:NAD+ oxidoreductase (deaminating), EC 1.4.1.1
   H2O + L-alanine zwitterion + NAD(+) <-> H(+) + NADH(2-) + NH4(+) + pyruvate  (intracellular)
   Genes: Celal_1034 or Celal_4180 or MetaCyc_GHJ1_1050_MONOMER or MetaCyc_GHJ1_4239_MONOMER

2. L-glutamate:NAD+ oxidoreductase (deaminating), EC 1.4.1.2, 1.4.1.3, 1.4.1.4
   H2O + NAD(+) + L-glutamate <-> H(+) + NADH(2-) + NH4(+) + 2-oxoglutarate  (intracellular)
   Genes: Celal_0994 or Celal_1207 or Celal_0769 or Celal_2251 or Celal_2311

3. acetyl-CoA:phosphate acetyltransferase, EC 2.3.1.8
   CoA + acetyl phosphate(2-) <-> acetyl-CoA(4-) + phosphate  (intracellular)
   Genes: Celal_3043 or MetaCyc_GHJ1_3097_MONOMER

4. (5-L-glutamyl)-peptide:taurine 5-glutamyltransferase, EC 2.3.2.2
   taurine + (5-L-Glutamyl)-peptide <-> a peptide + 5-Glutamyl-taurine  (intracellular)
   Genes: Celal_3798

5. ATP:acetate phosphotransferase, EC 2.7.2.1, 2.7.2.15
   acetyl phosphate(2-) + ADP <-> acetate + ATP  (intracellular)
   Genes: Celal_3042 or MetaCyc_GHJ1_3096_MONOMER

Genes: Celal_1034, Celal_4180, MetaCyc_GHJ1_1050_MONOMER, MetaCyc_GHJ1_4239_MONOMER, Celal_0994, Celal_1207, Celal_0769, Celal_2251, Celal_2311, Celal_3043, MetaCyc_GHJ1_3097_MONOMER, Celal_3798, Celal_3042, MetaCyc_GHJ1_3096_MONOMER

Subsystem: Taurine and hypotaurine metabolism